bin17.fa_assembly.RAST.mdl (vicru93/Community-scale-metabolic-modelling-in-AD): Terpenoid backbone biosynthesis
Organism: an organism or community that the file does not name
9 reactions and 12 genes.
The model file names no subsystems; reactions are grouped by the subsystem or pathway that their identifiers have in BiGG, VMH, KEGG or MetaCyc, so a group may be only a fragment of its pathway.

reaction | equation | compartment | EC | gene rule | PMID
rxn03958_c0: 1-Deoxy-D-xylulose-5-phosphate isomeroreductase | NADP + 2-C-methyl-D-erythritol4-phosphate <-> NADPH + H+ + 1-deoxy-D-xylulose5-phosphate | cytosol | 1.1.1.267 | bin17.fa_assembly.RAST.CDS.860 and bin17.fa_assembly.RAST.CDS.860_mRNA | -
rxn03907_c0: CTP: 2-C-Methyl-D-erythritol 4-phosphate cytidylyltransferase | CTP + 2-C-methyl-D-erythritol4-phosphate -> PPi + 4--cytidine5-diphospho-2-C-methyl-D-erythritol | cytosol | 2.7.7.60 | bin17.fa_assembly.RAST.CDS.909 and bin17.fa_assembly.RAST.CDS.909_mRNA | -
rxn03908_c0: ATP:4-(Cytidine 5'-diphospho)-2-C-methyl-D-erythritol 2-phosphotransferase | ATP + 4--cytidine5-diphospho-2-C-methyl-D-erythritol -> ADP + H+ + 2-phospho-4--cytidine5-diphospho-2-C-methyl-D-erythritol | cytosol | 2.7.1.148 | bin17.fa_assembly.RAST.CDS.541_mRNA and bin17.fa_assembly.RAST.CDS.313_mRNA and bin17.fa_assembly.RAST.CDS.542 and bin17.fa_assembly.RAST.CDS.542_mRNA and bin17.fa_assembly.RAST.CDS.541 and bin17.fa_assembly.RAST.CDS.313 | -
rxn03910_c0: 2-Phospho-4-(cytidine 5'-diphospho)-2-C-methyl-D-erythritol CMP-lyase (cyclizing) | 2-phospho-4--cytidine5-diphospho-2-C-methyl-D-erythritol -> CMP + 2-C-methyl-D-erythritol2-4-cyclodiphosphate | cytosol | 4.6.1.12 | - | -
rxn08352_c0: 1-hydroxy-2-methyl-2-(E)-butenyl 4-diphosphate reductase (dmpp) | NADH + H+ + 1-Hydroxy-2-methyl-2-butenyl 4-diphosphate -> DMAPP + H2O + NAD | cytosol | 1.17.1.2 | - | -
rxn01213_c0: Dimethylallyl-diphosphate:isopentenyl-diphosphate | Isopentenyldiphosphate + DMAPP -> PPi + H+ + Geranyldiphosphate | cytosol | 2.5.1.1 | - | -
rxn01466_c0: Geranyl-diphosphate:isopentenyl-diphosphate geranyltrans-transferase | Isopentenyldiphosphate + Geranyldiphosphate -> PPi + H+ + Farnesyldiphosphate | cytosol | 2.5.1.10 | bin17.fa_assembly.RAST.CDS.1067_mRNA and bin17.fa_assembly.RAST.CDS.1067 | -
rxn01486_c0: trans,trans-Farnesyl-diphosphate:isopentenyl-diphosphate farnesyltranstransferase | Isopentenyldiphosphate + Farnesyldiphosphate -> Geranylgeranyl diphosphate + PPi + H+ | cytosol | 2.5.1.29 | - | -
rxn04113_c0: isopentenyl-diphosphate:NAD(P)+ oxidoreductase | NADPH + H+ + 1-Hydroxy-2-methyl-2-butenyl 4-diphosphate -> H2O + NADP + Isopentenyldiphosphate | cytosol | 1.17.1.2 | - | -